Histidine metabolism in Sarcina nov ERR1022468
Subsystem of AGORA2 Sarcina nov ERR1022468, a genome-scale metabolic model of Sarcina nov ERR1022468, version 2.01. It holds 12 reactions and 13 genes.

1. ATP phosphoribosyltransferase (ATPPRT), EC 2.4.2.17
   ATP + 5-Phospho-alpha-D-ribose 1-diphosphate => Diphosphate + 1-(5-Phosphoribosyl)-ATP  (cytosol)
   Genes: ERR1022468.contigs.RAST.CDS.2836 or (ERR1022468.contigs.RAST.CDS.2837 and unknown gene)

2. phosphoribosyl-ATP pyrophosphatase (PRATPP), EC 3.6.1.31
   Water + 1-(5-Phosphoribosyl)-ATP => proton + Diphosphate + 1-(5-Phosphoribosyl)-AMP  (cytosol)
   Genes: unknown gene and ERR1022468.contigs.RAST.CDS.2828

3. phosphoribosyl-AMP cyclohydrolase (PRAMPC), EC 3.5.4.19
   Water + 1-(5-Phosphoribosyl)-AMP => 1-(5-Phosphoribosyl)-5-[(5-phosphoribosylamino)methylideneamino]imidazole-4-carboxamide  (cytosol)
   Genes: unknown gene and ERR1022468.contigs.RAST.CDS.2828

4. 1-(5-phosphoribosyl)-5-[(5-phosphoribosylamino)methylideneamino)imidazole-4-carboxamide isomerase (PRMICI), EC 5.3.1.16
   1-(5-Phosphoribosyl)-5-[(5-phosphoribosylamino)methylideneamino]imidazole-4-carboxamide <=> 5-[(5-phospho-1-deoxyribulos-1-ylamino)methylideneamino]-1-(5-phosphoribosyl)imidazole-4-carboxamide  (cytosol)
   Genes: ERR1022468.contigs.RAST.CDS.2831

5. Imidazole-glycerol-3-phosphate synthase (IG3PS), EC 2.4.2.-
   L-glutamine + 5-[(5-phospho-1-deoxyribulos-1-ylamino)methylideneamino]-1-(5-phosphoribosyl)imidazole-4-carboxamide => 5-Amino-1-(5-Phospho-D-ribosyl)imidazole-4-carboxamide + D-erythro-1-(Imidazol-4-yl)glycerol 3-phosphate + L-glutamate + proton  (cytosol)
   Genes: ERR1022468.contigs.RAST.CDS.2830 and ERR1022468.contigs.RAST.CDS.2832

6. imidazoleglycerol-phosphate dehydratase (IGPDH), EC 4.2.1.19
   D-erythro-1-(Imidazol-4-yl)glycerol 3-phosphate => Water + 3-(Imidazol-4-yl)-2-oxopropyl phosphate  (cytosol)
   Genes: ERR1022468.contigs.RAST.CDS.2833

7. Histidinol-phosphate aminotransferase (EC 2.6.1.9) (HSTPTr)
   2-Oxoglutarate + L-Histidinol phosphate <=> L-glutamate + 3-(Imidazol-4-yl)-2-oxopropyl phosphate  (cytosol)
   Genes: ERR1022468.contigs.RAST.CDS.2834 and unknown gene

8. histidinol-phosphatase (HISTP), EC 3.1.3.15
   Water + L-Histidinol phosphate => L-Histidinol + hydrogenphosphate  (cytosol)
   Genes: ERR1022468.contigs.RAST.CDS.2959 or ERR1022468.contigs.RAST.CDS.669

9. L-histidinol:NAD+ oxidoreductase (HISTDOX)
   L-Histidinol + Nicotinamide adenine dinucleotide <=> proton + L-Histidinal + Nicotinamide adenine dinucleotide - reduced  (cytosol)
   Genes: ERR1022468.contigs.RAST.CDS.2835

10. L-histidinal:NAD+ oxidoreductase (HISTLOX)
   Water + L-Histidinal + Nicotinamide adenine dinucleotide => 2 proton + L-histidine + Nicotinamide adenine dinucleotide - reduced  (cytosol)
   Genes: ERR1022468.contigs.RAST.CDS.2835

11. Imidazole Acetaldeyde Dehydrogenase (IMACTD), EC 1.2.1.3
   Water + imidazole-4-acetaldehyde + Nicotinamide adenine dinucleotide => 2 proton + imidazol-4-ylacetate + Nicotinamide adenine dinucleotide - reduced  (cytosol)
   Genes: ERR1022468.contigs.RAST.CDS.1000

12. iad[c] amidohydrolase (INHINDH), EC 3.5.1.4
   Water + Indole-3-acetamide => indole-3-acetate + Ammonium  (cytosol)
   Genes: ERR1022468.contigs.RAST.CDS.2457